S16_minglc_871_04-11-2021 (andreas-wagner-uzh/community-assembly-2022): Nicotinate and nicotinamide metabolism
Organism: an organism or community that the file does not name
5 reactions.
The model file names no subsystems; reactions are grouped by the subsystem or pathway that their identifiers have in BiGG, VMH, KEGG or MetaCyc, so a group may be only a fragment of its pathway.

reaction | equation | compartment | EC | gene rule | PMID
R02323: Nicotinamide ribonucleotide phosphohydrolase | H2O + H+ + Nicotinamide ribonucleotide => Phosphate + N-Ribosylnicotinamide | cytosol | - | - | -
R00257: Deamido-NAD+:L-glutamine amido-ligase (AMP-forming) | H2O + ATP + L-Glutamine + dnad => NAD + PPi + AMP + L-Glutamate | cytosol | - | - | -
R00189: Deamino-NAD+:ammonia ligase (AMP-forming) | ATP + NH3 + dnad => NAD + PPi + AMP | cytosol | - | - | -
R01720: nicotinate:NADP+ 6-oxidoreductase (hydroxylating) | H2O + NADP + Niacin => NADPH + H+ + 6-Hydroxynicotinate | cytosol | - | - | -
R07221: 6-hydroxynicotinate:O2 oxidoreductase | H2O + O2 + 6-Hydroxynicotinate => H2O2 + 2,6-Dihydroxynicotinate | cytosol | - | - | -